KBase model GCF_000022905.1: One carbon pool by folate
Organism: Corynebacterium aurimucosum ATCC 700975
8 reactions and 5 genes.
The model file names no subsystems; reactions are grouped by the subsystem or pathway that their identifiers have in BiGG, VMH, KEGG or MetaCyc, so a group may be only a fragment of its pathway.

1. 5-methyltetrahydrofolate:NADP+ oxidoreductase, EC 1.5.1.20
   NADP + 5-Methyltetrahydrofolate ⇌ NADPH + H+ + 5-10-Methylenetetrahydrofolate  (cytosol)
   Genes: CAURI_RS00250

2. 5,10-methylenetetrahydrofolate:NADP+ oxidoreductase, EC 1.5.1.5
   NADP + 5-10-Methylenetetrahydrofolate ⇌ NADPH + 5-10-Methenyltetrahydrofolate  (cytosol)
   Genes: CAURI_RS02735

3. 5,10-Methenyltetrahydrofolate 5-hydrolase(decyclizing), EC 3.5.4.9
   H2O + 5-10-Methenyltetrahydrofolate ⇌ H+ + 10-Formyltetrahydrofolate  (cytosol)
   Genes: CAURI_RS06565 or CAURI_RS02735

4. Formate:tetrahydrofolate ligase (ADP-forming), EC 6.3.4.3
   ATP + Formate + Tetrahydrofolate ⇌ ADP + Phosphate + 10-Formyltetrahydrofolate  (cytosol)
   Genes: CAURI_RS06565

5. 5-methyltetrahydrofolate:NAD+ oxidoreductase, EC 1.5.1.20
   NAD + 5-Methyltetrahydrofolate ⇌ NADH + H+ + 5-10-Methylenetetrahydrofolate  (cytosol)
   Genes: CAURI_RS00250

6. 5-Formyltetrahydrofolate cyclo-ligase (ADP-forming), EC 6.3.3.2
   ATP + 5-Formyltetrahydrofolate → ADP + Phosphate + 5-10-Methenyltetrahydrofolate  (cytosol)
   Genes: CAURI_RS04395

7. 5,6,7,8-Tetrahydrofolate:NADP+ oxidoreductase, EC 1.5.1.3
   NADP + Tetrahydrofolate ⇌ NADPH + H+ + Dihydrofolate  (cytosol)
   Genes: CAURI_RS04190

8. Dihydrofolate:NADP+ oxidoreductase, EC 1.5.1.3
   NADP + Dihydrofolate ⇌ NADPH + H+ + Folate  (cytosol)
   Genes: CAURI_RS04190

Genes: CAURI_RS00250, CAURI_RS02735, CAURI_RS06565, CAURI_RS04395, CAURI_RS04190